Peptidoglycan biosynthesis in Burkholderia cenocepacia (strain HI2424)
Subsystem of Path2Models BMID000000141155, a genome-scale metabolic model of Burkholderia cenocepacia (strain HI2424). It holds 14 reactions and 24 genes.
The model assigns no subsystems; reactions are grouped by the KEGG pathway of their KEGG reaction, so a group may be only a fragment of its pathway. Arrows are two-way because the pipeline did not curate directions.

1. UDP-N-acetylmuramoyl-L-alanyl-D-glutamyl-meso-2,6-diaminoheptanedioate:D-alanyl-D-alanine ligase(ADP-forming), EC 6.3.2.10, 6.3.2.15
   H(+) + UDP-N-acetylmuramoyl-L-alanyl-D-glutamyl-6-carboxy-L-lysyl-D-alanyl-D-alanine + ADP + phosphate ⇌ UDP-N-acetylmuramoyl-L-alanyl-D-gamma-glutamyl-meso-2,6-diaminoheptanedioate(4-) + ATP + D-alanyl-D-alanine  (intracellular)
   Genes: Bcen2424_0555 or MetaCyc_GHR7_576_MONOMER

2. D-alanine:D-alanine ligase (ADP-forming), EC 6.3.2.4
   H(+) + D-alanyl-D-alanine + ADP + phosphate ⇌ 2 D-alanine zwitterion + ATP  (intracellular)
   Genes: Bcen2424_0561 or MetaCyc_GHR7_582_MONOMER

3. UDP-N-acetylmuramoyl-L-alanyl-D-glutamyl-L-lysine:alanyl-D-alanine ligase (ADP-forming), EC 6.3.2.10
   H(+) + ADP + UDP-N-acetyl-alpha-D-muramoyl-L-alanyl-gamma-D-glutamyl-L-lysyl-D-alanyl-D-alanine + phosphate ⇌ ATP + D-alanyl-D-alanine + UDP-N-acetylmuramoyl-L-alanyl-D-gamma-glutamyl-L-lysine(3-)  (intracellular)
   Genes: Bcen2424_0555

4. UDP-N-acetylmuramoyl-L-alanyl-D-glutamate:(L)-meso-2,6-diaminoheptanedioate gamma-ligase (ADP-forming), EC 6.3.2.13
   H(+) + UDP-N-acetylmuramoyl-L-alanyl-D-gamma-glutamyl-meso-2,6-diaminoheptanedioate(4-) + ADP + phosphate ⇌ ATP + meso-2,6-diaminopimelic acid dizwitterion + UDP-N-acetylmuramoyl-L-alanyl-D-glutamate(4-)  (intracellular)
   Genes: Bcen2424_0554 or MetaCyc_GHR7_575_MONOMER

5. UDP-N-acetylmuramoyl-L-alanine:D-glutamate ligase(ADP-forming), EC 6.3.2.9
   H(+) + ADP + phosphate + UDP-N-acetylmuramoyl-L-alanyl-D-glutamate(4-) ⇌ UDP-N-acetylmuramoyl-L-alaninate(3-) + ATP + D-glutamate  (intracellular)
   Genes: Bcen2424_0557 or MetaCyc_GHR7_578_MONOMER

6. UDP-N-acetylmuramate:L-alanine ligase (ADP-forming), EC 6.3.2.8
   H(+) + UDP-N-acetylmuramoyl-L-alaninate(3-) + ADP + phosphate ⇌ ATP + L-alanine zwitterion + UDP-N-acetyl-alpha-D-muramate  (intracellular)
   Genes: Bcen2424_0560 or MetaCyc_GHR7_581_MONOMER

7. UDP-N-acetylmuramate:NADP+ oxidoreductase, EC 1.1.1.158
   H(+) + NADH(2-) + UDP-N-acetyl-3-O-(1-carboxylatovinyl)-alpha-D-glucosamine ⇌ UDP-N-acetyl-alpha-D-muramate + NAD(+)  (intracellular)
   Genes: Bcen2424_2554

8. UDP-N-acetylmuramate:NADP+ oxidoreductase, EC 1.1.1.158
   H(+) + UDP-N-acetyl-3-O-(1-carboxylatovinyl)-alpha-D-glucosamine + NADPH ⇌ NADP(+) + UDP-N-acetyl-alpha-D-muramate  (intracellular)
   Genes: Bcen2424_2554 or MetaCyc_GHR7_2624_MONOMER

9. undecaprenyl-diphosphate phosphohydrolase, EC 3.6.1.27
   H2O + Undecaprenyl diphosphate ⇌ H(+) + ditrans,octacis-undecaprenyl phosphate + phosphate  (intracellular)
   Genes: Bcen2424_0917 or Bcen2424_1319 or MetaCyc_GHR7_941_MONOMER or MetaCyc_GHR7_1357_MONOMER

10. UDPMurAc(oyl-L-Ala-D-gamma-Glu-L-Lys-D-Ala-D-Ala):undecaprenyl-phosphate phospho-N-acetylmuramoyl-pentapeptide-transferase, EC 2.7.8.13
   undecaprenyldiphosphonato-N-acetylmuramoyl-L-alanyl-D-gamma-glutamyl-L-lysyl-D-alanyl-D-alanine + UMP(2-) ⇌ UDP-N-acetyl-alpha-D-muramoyl-L-alanyl-gamma-D-glutamyl-L-lysyl-D-alanyl-D-alanine + ditrans,octacis-undecaprenyl phosphate  (intracellular)
   Genes: Bcen2424_0556

11. UDP-N-acetylmuramoyl-L-alanyl-gamma-D-glutamyl-meso-2,6-diaminopimeloyl-D-alanyl-D-alanine:undecaprenyl-phosphate phospho-N-acetylmuramoyl-pentapeptide-transferase, EC 2.7.8.13
   UDP-N-acetylmuramoyl-L-alanyl-D-glutamyl-6-carboxy-L-lysyl-D-alanyl-D-alanine + ditrans,octacis-undecaprenyl phosphate ⇌ N-acetylmuramoyl-L-alanyl-D-glutamyl-meso-2,6-diaminopimelyl-D-alanyl-D-alanine-diphosphoundecaprenol + UMP(2-)  (intracellular)
   Genes: Bcen2424_0556 or MetaCyc_GHR7_577_MONOMER

12. UDP-N-acetyl-D-glucosamine:undecaprenyl-diphospho-N-acetylmuramoyl-L-alanyl-gamma-D-glutamyl-meso-2,6-diaminopimeloyl-D-alanyl-D-alanine 4-beta-N-acetylglucosaminlytransferase, EC 2.4.1.227
   H(+) + N-acetylmuramoyl-L-alanyl-D-glutamyl-meso-2,6-diaminopimelyl-D-alanyl-D-alanine-diphosphoundecaprenyl-N-acetylglucosamine + UDP ⇌ N-acetylmuramoyl-L-alanyl-D-glutamyl-meso-2,6-diaminopimelyl-D-alanyl-D-alanine-diphosphoundecaprenol + UDP-N-acetyl-alpha-D-glucosamine(2-)  (intracellular)
   Genes: Bcen2424_0559 or MetaCyc_GHR7_580_MONOMER

13. Phosphoenolpyruvate:UDP-N-acetyl-D-glucosamine 1-carboxyvinyl-transferase, EC 2.5.1.7
   UDP-N-acetyl-alpha-D-glucosamine(2-) + phosphoenolpyruvate ⇌ UDP-N-acetyl-3-O-(1-carboxylatovinyl)-alpha-D-glucosamine + phosphate  (intracellular)
   Genes: Bcen2424_0423 or Bcen2424_4393 or MetaCyc_GHR7_4467_MONOMER or MetaCyc_GHR7_438_MONOMER

14. UDP-N-acetyl-D-glucosamine:N-acetyl-alpha-D-muramyl(oyl-L-Ala-gamma-D-Glu-L-Lys-D-Ala-D-Ala)-diphosphoundecaprenol 4-beta-N-acetylglucosaminlytransferase, EC 2.4.1.227
   H(+) + undecaprenyldiphosphonato-N-acetyl-(N-acetylglucosaminyl)muramoyl-L-alanyl-gamma-D-glutamyl-L-lysyl-D-alanyl-D-alanine + UDP ⇌ undecaprenyldiphosphonato-N-acetylmuramoyl-L-alanyl-D-gamma-glutamyl-L-lysyl-D-alanyl-D-alanine + UDP-N-acetyl-alpha-D-glucosamine(2-)  (intracellular)
   Genes: Bcen2424_0559 or MetaCyc_GHR7_580_MONOMER

Genes: Bcen2424_0555, MetaCyc_GHR7_576_MONOMER, Bcen2424_0554, MetaCyc_GHR7_575_MONOMER, Bcen2424_0560, MetaCyc_GHR7_581_MONOMER, Bcen2424_0557, MetaCyc_GHR7_578_MONOMER, Bcen2424_0561, MetaCyc_GHR7_582_MONOMER, Bcen2424_0423, Bcen2424_4393, MetaCyc_GHR7_4467_MONOMER, MetaCyc_GHR7_438_MONOMER, Bcen2424_2554, MetaCyc_GHR7_2624_MONOMER, Bcen2424_0917, Bcen2424_1319, MetaCyc_GHR7_941_MONOMER, MetaCyc_GHR7_1357_MONOMER, Bcen2424_0559, MetaCyc_GHR7_580_MONOMER, Bcen2424_0556, MetaCyc_GHR7_577_MONOMER